Glutathione metabolism in Leuconostoc mesenteroides subsp. mesenteroides ATCC 8293
Subsystem of Koduru2022 - Leuconostoc mesenteroides subsp. mesenteroides ATCC 8293 (EBI-BioModels/write-rest-api-manual), a genome-scale metabolic model of Leuconostoc mesenteroides subsp. mesenteroides ATCC 8293. It holds 5 reactions and 7 genes.

reaction | equation | compartment | EC | gene rule | PMID
AMPTASECG: membrane alanyl aminopeptidase | Cys-Gly + H2O ⇌ L-Cysteine + Glycine | cytoplasm | 3.4.11.2 | LEUM_RS08580 | -
GLUCYS: gamma-glutamylcysteine synthetase | ATP + L-Cysteine + L-Glutamate → ADP + gamma-L-Glutamyl-L-cysteine + H+ + Phosphate | cytoplasm | 6.3.2.2 | LEUM_RS09975 | -
AMPTASEPG: aminopeptidase (pro-gly) | H2O + L-Prolinylglycine → Glycine + L-Proline | cytoplasm | 3.4.11.2 | LEUM_RS02460 | -
GTHP: glutathione:hydrogen-peroxide oxidoreductase | 2 Reduced glutathione + Hydrogen peroxide → Glutathione disulfide + 2 H2O | cytoplasm | 1.11.1.9 | LEUM_RS00040 | -
GTHRD: glutathione-disulfide reductase | Glutathione disulfide + H+ + NADPH → 2 Reduced glutathione + NADP+ | cytoplasm | 1.8.1.7 | LEUM_RS03930 or LEUM_RS04620 or LEUM_RS04980 | -

Genes: LEUM_RS00040, LEUM_RS03930, LEUM_RS04620, LEUM_RS04980, LEUM_RS08580, LEUM_RS02460, LEUM_RS09975